One subsystem of AAA027D23_SEED_model (celawson87/reverseEcology), a genome-scale metabolic model of an organism or community that the file does not name: 16 reactions and 21 genes.
The model file names no subsystems; reactions are grouped by the subsystem or pathway that their identifiers have in BiGG, VMH, KEGG or MetaCyc, so a group may be only a fragment of its pathway.

- H2O + Sarcosine + O2 -> Formaldehyde + H2O2 + Glycine in the cytosol_0. Sarcosine:oxygen oxidoreductase (demethylating) (EC 1.5.3.1), encoded by (AAA027D23_CDS_1911 or AAA027D23_CDS_1791 or AAA027D23_CDS_2011) and (AAA027D23_CDS_2165 or AAA027D23_CDS_1480).
- L-Threonine <-> Acetaldehyde + Glycine in the cytosol_0. L-Threonine acetaldehyde-lyase (EC 4.1.2.5), encoded by AAA027D23_CDS_2046.
- H+ + Lipoylprotein + Glycine -> CO2 + S-Aminomethyldihydrolipoylprotein in the cytosol_0. glycine:lipoylprotein oxidoreductase (decarboxylating and (EC 1.4.4.2), encoded by AAA027D23_CDS_1245.
- Tetrahydrofolate + S-Aminomethyldihydrolipoylprotein -> NH3 + 5-10-Methylenetetrahydrofolate + Dihydrolipolprotein in the cytosol_0. S-aminomethyldihydrolipoylprotein:(6S)-tetrahydrofolate (EC 2.1.2.10), encoded by AAA027D23_CDS_1240 and unknown gene.
- NAD + Dihydrolipolprotein <-> H+ + NADH + Lipoylprotein in the cytosol_0. dihydrolipoylprotein:NAD+ oxidoreductase (EC 1.8.1.4), encoded by AAA027D23_CDS_1600 or (AAA027D23_CDS_1240 and unknown genes or (AAA027D23_CDS_1240 and AAA027D23_CDS_1245).
- NADP + L-Homoserine <-> H+ + L-Aspartate4-semialdehyde + NADPH in the cytosol_0. L-Homoserine:NADP+ oxidoreductase (EC 1.1.1.3), encoded by AAA027D23_CDS_1467.
- NAD + L-Homoserine <-> H+ + L-Aspartate4-semialdehyde + NADH in the cytosol_0. L-Homoserine:NAD+ oxidoreductase (EC 1.1.1.3), encoded by AAA027D23_CDS_1467.
- Indoleglycerol phosphate + L-Serine -> L-Tryptophan + Glyceraldehyde3-phosphate + H2O in the cytosol_0. L-Serine hydro-lyase (adding indoleglycerol-phosphate) (EC 4.2.1.20), encoded by AAA027D23_CDS_1945 and AAA027D23_CDS_1944.
- ATP + L-Homoserine <-> O-Phospho-L-homoserine + ADP in the cytosol_0. ATP:L-homoserine O-phosphotransferase (EC 2.7.1.39), encoded by AAA027D23_CDS_1465.
- H2O + O-Phospho-L-homoserine -> L-Threonine + H+ + Phosphate in the cytosol_0. O-Phospho-L-homoserine phospho-lyase (adding water) (EC 4.2.99.2), encoded by AAA027D23_CDS_2180 or AAA027D23_CDS_1466.
- L-Threonine -> NH3 + 2-Oxobutyrate in the cytosol_0. L-threonine ammonia-lyase (EC 4.3.1.19), encoded by AAA027D23_CDS_1380.
- H+ + ATP + L-Aspartate <-> 4-Phospho-L-aspartate + ADP in the cytosol_0. ATP:L-aspartate 4-phosphotransferase (EC 2.7.2.4), encoded by AAA027D23_CDS_2214.
- 4-Phospho-L-aspartate + NADPH -> NADP + L-Aspartate4-semialdehyde + Phosphate in the cytosol_0. L-Aspartate-4-semialdehyde:NADP+ oxidoreductase (phosphorylating) (EC 1.2.1.11), encoded by AAA027D23_CDS_2213.
- NAD + Choline <-> H+ + NADH + Betaine aldehyde in the cytosol_0. choline dehydrogenase (EC 1.1.1.1), encoded by AAA027D23_CDS_1691 or AAA027D23_CDS_1794.
- H2O + NAD + Betaine aldehyde -> 2 H+ + BET + NADH in the cytosol_0. p-cumic alcohol:NAD+ oxidoreductase (EC 1.2.1.8), encoded by AAA027D23_CDS_1351.
- NADP + H2O + Betaine aldehyde -> 2 H+ + BET + NADPH in the cytosol_0. p-Cumic alcohol:NADP+ oxidoreductase (EC 1.2.1.8), encoded by AAA027D23_CDS_1351.

Subsystem: Glycine, serine and threonine metabolism